De Novo Triacylglycerol Biosynthesis TG(22:0/16:0/i-15:0) (SMP0109836, PW110879)

Organism: Bos taurus
Category: Metabolic

Summary:
A triglyceride (TG, triacylglycerol, TAG, or triacylglyceride) is an ester derived from glycerol and three fatty acids. Triglycerides are the main constituents of body fat in humans and other animals, as well as vegetable fat. They are also present in the blood to enable the bidirectional transference of adipose fat and blood glucose from the liver, and are a major component of human skin oils (Wikipedia). De novo biosynthesis of triglycerides is also known as the phosphatidic acid pathway, and it is mainly associated with the liver and adipose tissue. All membrane-localized enzymes are coloured dark green in the image. First, dihydroxyacetone phosphate (or glycerone phosphate) from glycolysis is used by the cytosolic enzyme glycerol-3-phosphate dehydrogenase [NAD(+)] to synthesize sn-glycerol 3-phosphate. Second, the mitochondrial outer membrane enzyme glycerol-3-phosphate acyltransferase esterifies an acyl-group to the sn-1 position of sn-glycerol 3-phosphate to form 1-acyl-sn-glycerol 3-phosphate (lysophosphatidic acid or LPA). The next three steps are localized to the endoplasmic reticulum membrane. The enzyme 1-acyl-sn-glycerol-3-phosphate acyltransferase converts LPA into phosphatidic acid (1,2-diacyl-sn-glycerol 3-phosphate) by esterifying an acyl-group to the sn-2 position of the glycerol backbone. Next, magnesium-dependent phosphatidate phosphatase catalyzes the conversion of phosphatidic acid into diacylglycerol. Last, the enzyme diacylglycerol O-acyltransferase synthesizes triacylglycerol from diacylglycerol and a fatty acyl-CoA.

Reactions and transport:
1. NADH + Dihydroxyacetone phosphate + Hydrogen Ion => NAD + Glycerol 3-phosphate; enzyme: Glycerol-3-phosphate dehydrogenase [NAD(+)], cytoplasmic (GPD1)
2. Docosanoyl-CoA + Glycerol 3-phosphate => Coenzyme A + LPA(22:0/0:0); enzyme: Dihydroxyacetone phosphate acyltransferase (GNPAT)
3. Transport: LPA(22:0/0:0) [Mitochondrial Outer Membrane] => LPA(22:0/0:0) [Endoplasmic Reticulum Membrane]
4. Palmityl-CoA + LPA(22:0/0:0) => Coenzyme A + PA(22:0/16:0); enzyme: 1-acyl-sn-glycerol-3-phosphate acyltransferase alpha (AGPAT1)
5. Water + PA(22:0/16:0) => DG(22:0/16:0/0:0) + Phosphate; enzyme: Lipin 1 (LPIN1)
6. DG(22:0/16:0/0:0) + Isopentadecanoyl-CoA => Coenzyme A + TG(22:0/16:0/i-15:0); enzyme: Diacylglycerol O-acyltransferase 1 (DGAT1)

Linked pathways:
Glycolysis via Dihydroxyacetone phosphate

Proteins:
Glycerol-3-phosphate dehydrogenase [NAD(+)], cytoplasmic (GPD1, Q5EA88); Dihydroxyacetone phosphate acyltransferase (GNPAT, A4IF87); Lipin 1 (LPIN1, E1BPE8); Diacylglycerol O-acyltransferase 1 (DGAT1, Q8MK44); 1-acyl-sn-glycerol-3-phosphate acyltransferase alpha (AGPAT1, Q95JH2)

Metabolites:
Coenzyme A; DG(22:0/16:0/0:0); Dihydroxyacetone phosphate; Docosanoyl-CoA; Glycerol 3-phosphate; Hydrogen Ion; Isopentadecanoyl-CoA; LPA(22:0/0:0); NAD; NADH; PA(22:0/16:0); Palmityl-CoA; Phosphate; TG(22:0/16:0/i-15:0); Water